GCA_000742135.1 (dienerlab/2026_strain_course): pyridoxal 5'-phosphate biosynthesis I
Organism: an organism or community that the file does not name
13 reactions and 11 genes.

1. Pyridoxamine-5'-phosphate:oxygen oxidoreductase (deaminating) (rxn00208_c0), EC 1.4.3.5
   H2O + O2 + Pyridoxamine phosphate => H2O2 + NH3 + Pyridoxal phosphate  (cytosol)
   Genes: KN046818_1_2400

2. pyridoxine 5'-phosphate oxidase (anaerboic (rxn09071_c0), EC 1.4.3.5
   NAD + Pyridoxine phosphate <=> H+ + NADH + Pyridoxal phosphate  (cytosol)
   Genes: KN046818_1_2400

3. Pyridoxamine:oxygen oxidoreductase (deaminating) (rxn01251_c0), EC 1.4.3.5
   H2O + O2 + PM => H2O2 + NH3 + Pyridoxal  (cytosol)
   Genes: KN046818_1_2400

4. Pyridoxine:oxygen oxidoreductase (deaminating) (rxn01252_c0), EC 1.4.3.5
   O2 + Pyridoxol => H2O2 + Pyridoxal  (cytosol)
   Genes: KN046818_1_1070 or KN046818_1_2400

5. D-erythrose 4-phosphate:NAD+ oxidoreductase (rxn01331_c0), EC 1.2.1.72
   H2O + NAD + D-Erythrose4-phosphate <=> 2 H+ + NADH + 4-Phosphoerythronate  (cytosol)
   Genes: KN046818_1_1716 or KN046818_1_1953 or KN046818_1_3195

6. 4-phospho-D-erythronate:NAD+ 2-oxidoreductase (rxn02939_c0), EC 1.1.1.290
   NAD + 4-Phosphoerythronate <=> H+ + NADH + 2-Oxo-3-hydroxy-4-phosphobutanoate  (cytosol)
   Genes: KN046818_1_3890

7. O-Phospho-4-hydroxy-L-threonine:2-oxoglutarate aminotransferase (rxn03445_c0), EC 2.6.1.52
   2-Oxoglutarate + 4-(Phosphonooxy)-threonine <=> L-Glutamate + 2-Oxo-3-hydroxy-4-phosphobutanoate  (cytosol)
   Genes: KN046818_1_1412

8. 3-Phosphoserine:2-oxoglutarate aminotransferase (rxn02914_c0), EC 2.6.1.52
   2-Oxoglutarate + phosphoserine <=> L-Glutamate + 3-Phosphonooxypyruvate  (cytosol)
   Genes: KN046818_1_1412

9. 1-Deoxy-D-xylulose-5-phosphate pyruvate-lyase (carboxylating) (rxn03909_c0), EC 2.2.1.7
   H+ + Pyruvate + Glyceraldehyde3-phosphate => CO2 + 1-deoxy-D-xylulose5-phosphate  (cytosol)
   Genes: KN046818_1_847

10. pyridoxine 5'-phosphate synthase (rxn04070_c0), EC 2.6.99.2
   1-deoxy-D-xylulose5-phosphate + 3-Amino-2-oxopropyl phosphate => 2 H2O + Phosphate + H+ + Pyridoxine phosphate  (cytosol)
   Genes: KN046818_1_3669

11. Pyridoxine 5-phosphate:oxygen oxidoreductase (deaminating) (rxn00209_c0), EC 1.4.3.5
   O2 + Pyridoxine phosphate => H2O2 + Pyridoxal phosphate  (cytosol)
   Genes: KN046818_1_2400

12. NAD-dependent threonine 4-phosphate dehydrogenase (rxn03951_c0), EC 1.1.1.262
   NAD + 4-(Phosphonooxy)-threonine <=> H+ + NADH + 2-Amino-3-oxo-4-phosphonooxybutyrate  (cytosol)
   Genes: KN046818_1_1591 or KN046818_1_506

13. 4-(phosphonooxy)threonine:NAD oxidoreductase (rxn11663_c0), EC 1.1.1.262
   NAD + 4-(Phosphonooxy)-threonine => CO2 + NADH + 3-Amino-2-oxopropyl phosphate  (cytosol)
   Genes: KN046818_1_1591 or KN046818_1_506

Genes: KN046818_1_2400, KN046818_1_1070, KN046818_1_1716, KN046818_1_1953, KN046818_1_3195, KN046818_1_1412, KN046818_1_3890, KN046818_1_847, KN046818_1_1591, KN046818_1_506, KN046818_1_3669